One subsystem of SRR9222021.asm1 (Gibbons-Lab/2021_microbiome_course_data), a genome-scale metabolic model of an organism or community that the file does not name: 16 reactions and 8 genes.
The model file names no subsystems; reactions are grouped by the subsystem or pathway that their identifiers have in BiGG, VMH, KEGG or MetaCyc, so a group may be only a fragment of its pathway.

1. Ampicilin  transport out via proton antiport TtgABC system  cytoplasmexternal
   Ampicillin [cytosol] + H+ [periplasm] => Ampicillin [extracellular space] + H+ [cytosol]
   Genes: k141_18_22 or (k141_25_12 and k141_79_2 and k141_79_3)

2. Ampicilin  transport out via proton antiport TtgABC system  periplasmexternal
   Ampicillin [periplasm] + H+ [periplasm] => Ampicillin [extracellular space] + H+ [cytosol]
   Genes: k141_18_22 or (k141_25_12 and k141_79_2 and k141_79_3)

3. Chloramphenicol extrusion
   Chloramphenicol [cytosol] + H+ [periplasm] => Chloramphenicol [extracellular space] + H+ [cytosol]
   Genes: k141_18_22 or (k141_25_12 and k141_79_2 and k141_79_3)

4. Chloramphenicol extrusion via ABC system
   ATP [cytosol] + Chloramphenicol [cytosol] + H2O [cytosol] => ADP [cytosol] + Chloramphenicol [extracellular space] + H+ [cytosol] + Phosphate [cytosol]
   Genes: k141_107_23

5. Formaldehyde extrusion pump
   Formaldehyde [cytosol] + H+ [periplasm] => Formaldehyde [extracellular space] + H+ [cytosol]
   Genes: k141_68_5 and k141_68_6 and k141_79_3

6. Formaldehyde extrusion  pp
   Formaldehyde [cytosol] + H+ [periplasm] => Formaldehyde [periplasm] + H+ [cytosol]
   Genes: k141_125_16

7. Indole transport out via proton antiport  cytosolexternal
   H+ [periplasm] + Indole [cytosol] => H+ [cytosol] + Indole [extracellular space]
   Genes: k141_18_22 or (k141_25_12 and k141_79_2 and k141_79_3)

8. Indole transport out via proton antiport  periplasmexternal
   H+ [periplasm] + Indole [periplasm] => H+ [cytosol] + Indole [extracellular space]
   Genes: k141_18_22 or (k141_25_12 and k141_79_2 and k141_79_3)

9. M xylene  transport out via proton antiport  cytosolexternal
   H+ [periplasm] + M-Xylene [cytosol] => H+ [cytosol] + M-Xylene [extracellular space]
   Genes: k141_18_22 or (k141_25_12 and k141_79_2 and k141_79_3)

10. M xylene transport out via proton antiport  periplasmexternal
   H+ [periplasm] + M-Xylene [periplasm] => H+ [cytosol] + M-Xylene [extracellular space]
   Genes: k141_18_22 or (k141_25_12 and k141_79_2 and k141_79_3)

11. Phenylethanol extrusiont via ABC system
   ATP [cytosol] + H2O [cytosol] + Phenylethyl alcohol [cytosol] => ADP [cytosol] + H+ [cytosol] + Phenylethyl alcohol [extracellular space] + Phosphate [cytosol]
   Genes: k141_107_23

12. P xylene  transport out via proton antiport  cytosolexternal
   H+ [periplasm] + P-methyltoluene [cytosol] => H+ [cytosol] + P-methyltoluene [extracellular space]
   Genes: k141_18_22 or (k141_25_12 and k141_79_2 and k141_79_3)

13. P xylene transport out via proton antiport  periplasmexternal
   H+ [periplasm] + P-methyltoluene [periplasm] => H+ [cytosol] + P-methyltoluene [extracellular space]
   Genes: k141_18_22 or (k141_25_12 and k141_79_2 and k141_79_3)

14. Toluene  transport out via proton antiport  cytosolexternal
   H+ [periplasm] + Toluene [cytosol] => H+ [cytosol] + Toluene [extracellular space]
   Genes: k141_18_22 or (k141_25_12 and k141_79_2 and k141_79_3)

15. Toluene transport out via proton antiport  periplasmexternal
   H+ [periplasm] + Toluene [periplasm] => H+ [cytosol] + Toluene [extracellular space]
   Genes: k141_18_22 or (k141_25_12 and k141_79_2 and k141_79_3)

16. Tetracycline transport via TtgABC  system
   H+ [periplasm] + Tetracycline [cytosol] => H+ [cytosol] + Tetracycline [extracellular space]
   Genes: k141_18_22 or (k141_25_12 and k141_79_2 and k141_79_3)

Genes: k141_18_22, k141_25_12, k141_79_2, k141_79_3, k141_107_23, k141_68_5, k141_68_6, k141_125_16

Subsystem: Transport, solvent extrusion